The Consensus Genome-Scale Metabolic Model of Yeast (hongzhonglu/digital_cell_course): Glycolysis / gluconeogenesis
Organism: Saccharomyces cerevisiae S288C
25 reactions and 40 genes.

1. aldehyde dehydrogenase (acetylaldehyde, NAD) (r_0174), EC 1.2.1.5
   acetaldehyde + H2O + NAD → acetate + 2 H+ + NADH  (mitochondrion)
   Genes: ALD4
   Evidence: PMID 15256563

2. D-fructose 1-phosphate D-glyceraldehyde-3-phosphate-lyase (r_0322), EC 4.1.2.13
   D-fructose 1-phosphate ⇌ D-glyceraldehyde + dihydroxyacetone phosphate  (cytoplasm)
   Genes: FBA1

3. fructose-bisphosphate aldolase (r_0450), EC 4.1.2.13
   D-fructose 1,6-bisphosphate ⇌ dihydroxyacetone phosphate + glyceraldehyde 3-phosphate  (cytoplasm)
   Genes: FBA1
   Evidence: PMID 8435847

4. sedoheptulose 1,7-bisphosphate D-glyceraldehyde-3-phosphate-lyase (r_0990), EC 4.1.2.13
   sedoheptulose 1,7-bisphosphate ⇌ D-erythrose 4-phosphate + dihydroxyacetone phosphate  (cytoplasm)
   Genes: FBA1

5. triose-phosphate isomerase (r_1054), EC 5.3.1.1
   dihydroxyacetone phosphate ⇌ glyceraldehyde 3-phosphate  (cytoplasm)
   Genes: TPI1
   Evidence: PMID 6759603

6. glyceraldehyde-3-phosphate dehydrogenase (r_0486), EC 1.2.1.12
   glyceraldehyde 3-phosphate + NAD + phosphate ⇌ 1,3-bisphospho-D-glycerate + H+ + NADH  (cytoplasm)
   Genes: TDH3 or TDH1 or TDH2
   Evidence: PMID 3905788

7. diphosphoglyceromutase (r_0356), EC 5.4.2.11
   1,3-bisphospho-D-glycerate ⇌ 2,3-bisphospho-D-glyceric acid + H+  (cytoplasm)
   Genes: GPM1
   Evidence: PMID 6313356

8. phosphoglycerate kinase (r_0892), EC 2.7.2.3
   1,3-bisphospho-D-glycerate + ADP ⇌ 3-phosphonato-D-glycerate(3-) + ATP  (cytoplasm)
   Genes: PGK1
   Evidence: PMID 6347186

9. phosphoglycerate mutase (r_0893), EC 5.4.2.11
   3-phosphonato-D-glycerate(3-) ⇌ 2-phospho-D-glyceric acid  (cytoplasm)
   Genes: YOR283W or GPM1
   Evidence: PMID 3033435

10. enolase (r_0366), EC 4.2.1.11
   2-phospho-D-glyceric acid ⇌ H2O + phosphoenolpyruvate  (cytoplasm)
   Genes: ERR2 or ENO1 or ENO2 or ERR3 or ERR1
   Evidence: PMID 7520111

11. pyruvate kinase (r_0962), EC 2.7.1.40
   ADP + H+ + phosphoenolpyruvate → ATP + pyruvate  (cytoplasm)
   Genes: CDC19 or PYK2
   Evidence: PMID 6185493

12. pyruvate decarboxylase (r_0959), EC 4.1.1.-, 4.1.1.1, 4.1.1.43, 4.1.1.74
   H+ + pyruvate → acetaldehyde + CO2  (cytoplasm)
   Genes: PDC6 or PDC1 or PDC5

13. aldehyde dehydrogenase (acetaldehyde, NADP) (r_0173), EC 1.2.1.4
   acetaldehyde + H2O + NADP(+) → acetate + 2 H+ + NADPH  (cytoplasm)
   Genes: ALD6
   Evidence: PMID 15256563

14. pyruvate decarboxylase (acetoin-forming) (r_0960), EC 4.1.1.-, 4.1.1.1, 4.1.1.43, 4.1.1.74
   acetaldehyde + H+ + pyruvate → (R)-acetoin + CO2  (cytoplasm)
   Genes: PDC6 or PDC1 or PDC5
   Evidence: PMID 12902239

15. alcohol dehydrogenase, (acetaldehyde to ethanol) (r_2115), EC 1.1.1.1
   acetaldehyde + H+ + NADH → ethanol + NAD  (cytoplasm)
   Genes: ADH5 or ADH1
   Evidence: PMID 12499363

16. acetaldehyde dehydrogenase (r_2116), EC 1.2.1.3
   acetaldehyde + H2O + NAD → acetate + 2 H+ + NADH  (cytoplasm)
   Genes: HFD1 or ALD2 or ALD5 or ALD4
   Note: MetaNetX ID curated (PR #220) | KEGG ID curated (PR #220) | model.S(601,851) curated (PR #222)

17. hexokinase (D-fructose:ATP) (r_0533), EC 2.7.1.1
   ATP + D-fructose → ADP + D-fructose 6-phosphate + H+  (cytoplasm)
   Genes: NGK1 or HXK1 or HXK2

18. glucose-6-phosphate isomerase (r_0467), EC 5.3.1.9
   D-glucose 6-phosphate ⇌ D-fructose 6-phosphate  (cytoplasm)
   Genes: PGI1
   Evidence: PMID 8435847
   Note: alternative MetaNetX ID MNXR130328 (PR #220)

19. phosphofructokinase (r_0886), EC 2.7.1.11
   ATP + D-fructose 6-phosphate → ADP + D-fructose 1,6-bisphosphate + H+  (cytoplasm)
   Genes: PFK1 and PFK2
   Evidence: PMID 3007939

20. hexokinase (D-glucose:ATP) (r_0534), EC 2.7.1.1, 2.7.1.2
   ATP + D-glucose → ADP + D-glucose 6-phosphate + H+  (cytoplasm)
   Genes: NGK1 or GLK1 or HXK1 or HXK2 or EMI2
   Evidence: PMID 6394965

21. hexokinase (D-mannose:ATP) (r_0535), EC 2.7.1.1
   ATP + D-mannose → ADP + D-mannose 6-phosphate + H+  (cytoplasm)
   Genes: NGK1 or HXK1 or HXK2

22. pyruvate dehydrogenase (r_0961), EC 1.2.4.1, 1.8.1.4, 2.3.1.12
   CoA + NAD + pyruvate → acetyl-CoA + CO2 + NADH  (mitochondrion)
   Genes: PDB1 and PDA1 and LPD1 and PDX1 and LAT1
   Evidence: PMID 8433986

23. alpha-D-Glucose 6-phosphate ketol-isomerase (r_4288), EC 5.1.3.15
   alpha-D-Glucose 6-phosphate ⇌ beta-D-Glucose 6-phosphate  (cytoplasm)
   Genes: YMR099C
   Note: added after new annotation (PR #142)

24. phosphofructokinase (s7p) (r_0887), EC 2.7.1.11
   ATP + sedoheptulose 7-phosphate → ADP + H+ + sedoheptulose 1,7-bisphosphate  (cytoplasm)
   Genes: PFK1 and PFK2

25. sedoheptulose bisphosphatase (r_2126), EC 3.1.3.37
   H2O + sedoheptulose 1,7-bisphosphate → phosphate + sedoheptulose 7-phosphate  (cytoplasm)
   Genes: SHB17
   Evidence: PMID 21663798, 22672422
   Note: model.S(610,855) curated (PR #222)